A KEGG organism pathway
Organism: Shewanella sp. YLB-09 (Prokaryotes > Bacteria > other Gammaproteobacteria > Shewanella)
Genes are placed on KEGG's reference pathway by orthology. The organism may not use every step.
Only part of this genome's gene assignments is listed here.

Genes:
moaE (FS418_26130): molybdopterin synthase catalytic subunit [K03635; EC 2.8.1.12]
moaC (FS418_26140): cyclic pyranopterin monophosphate synthase [K03637; EC 4.6.1.17]
moaA (FS418_26150): GTP 3',8-cyclase [K03639; EC 4.1.99.22]
moeB (FS418_26025): molybdopterin-synthase adenylyltransferase [K21029; EC 2.7.7.80]

The pathway described above: Sulfur relay system - Shewanella sp. YLB-09
KEGG pathway shey04122
Class: Genetic Information Processing > Folding, sorting and degradation

Ubiquitin and ubiquitin-like proteins (Ubls) are signalling messengers that control many cellular functions, such as cell proliferation, apoptosis, and DNA repair. It is suggested that Ub-protein modification evolved from prokaryotic sulfurtransfer systems. Molybdenum cofactor (Moco) and thiamin are sulfur-containing cofactors whose biosynthesis includes a key sulfur transfer step that uses unique sulfur carrier proteins, MoaD and ThiS. Ubiquitin, MoaD, and ThiS are all structurally related proteins whose C-termini are activated through adenylation by homologous E1-like enzymes. s2T biosynthesis may share similar chemistry with Moco and thiamin synthesis. In Saccharomyces cerevisiae, Urm1 and Uba4 function as part of a ubl protein conjugation system, though they have sequence homology to bacterial sulfur-transfer enzymes and the ability to function in sulfur transfer.
